One subsystem of 717960.3 (emmamglass/PATHGENN), a genome-scale metabolic model of Faecalitalea cylindroides T2-87: 21 reactions and 3 genes.
The model file names no subsystems; reactions are grouped by the subsystem or pathway that their identifiers have in BiGG, VMH, KEGG or MetaCyc, so a group may be only a fragment of its pathway.
The model names genes by KEGG entries, such as sar:SAR0971. These are probably homologs, not this organism's own genes.

1. glutathione-S-transferase, EC 2.5.1.18
   GSH + 2,3-Epoxyaflatoxin B1 <=> Aflatoxin B1exo-8,9-epoxide-GSH  (cytosol)
   Genes: sar:SAR0971

2. 1,1-Dichloroethylene-Epoxide:Glutathione S-(Chloroepoxyethyl)Transferase [2-(S-Glutathionyl)Acetyl-Chloride-Forming], EC 2.5.1.18
   2,2-Dichlorooxirane + GSH <=> 2-(S-Glutathionyl)acetyl chloride + Cl- + H+  (cytosol)
   Genes: sar:SAR0971

3. Trichloroethene:Glutathione S-(1,2-Dichlorovinyl)Transferase, EC 2.5.1.18
   TCE + GSH <=> DCVG + H+ + Cl-  (cytosol)
   Genes: sar:SAR0971

4. 2-(S-Glutathionyl)Acetyl-Chloride:Glutathione 2-(S-Glutathionyl)Acetyltransferase, EC 2.5.1.18
   GSH + 2-(S-Glutathionyl)acetyl chloride <=> 2-(S-Glutathionyl)acetyl glutathione + H+ + Cl-  (cytosol)
   Genes: sar:SAR0971

5. Chloroacetyl-Chloride:Glutathione S-Chloroacetyltransferase, EC 2.5.1.18
   Chloroacetyl chloride + GSH <=> S-(2-Chloroacetyl)glutathione + H+ + Cl-  (cytosol)
   Genes: sar:SAR0971

6. 1-Nitro-5-Hydroxy-6-Glutathionyl-5,6-Dihydronaphthalene Glutathione-Lyase (Epoxide-Forming), EC 2.5.1.18
   1-Nitronaphthalene-5,6-oxide + GSH <=> 1-Nitro-5-hydroxy-6-glutathionyl-5,6-dihydronaphthalene  (cytosol)
   Genes: sar:SAR0971

7. 1-Nitro-7-Hydroxy-8-Glutathionyl-7,8-Dihydronaphthalene Glutathione-Lyase (Epoxide-Forming), EC 2.5.1.18
   1-Nitronaphthalene-7,8-oxide + GSH <=> 1-Nitro-7-hydroxy-8-glutathionyl-7,8-dihydronaphthalene  (cytosol)
   Genes: sar:SAR0971

8. 2,3-Dihydro-2-S-Glutathionyl-3-Hydroxy Bromobenzene Glutathione-Lyase (Epoxide-Forming), EC 2.5.1.18
   Bromobenzene-2,3-oxide + GSH <=> 2,3-Dihydro-2-S-glutathionyl-3-hydroxy bromobenzene  (cytosol)
   Genes: sar:SAR0971

9. 7,8-dihydro-7-hydroxy-8-S-glutathionyl-benzo[a]pyrene hydrolase, EC 2.5.1.18
   Benzo[a]pyrene-cis-7,8-dihydrodiol + GSH <=> 7,8-Dihydro-7-hydroxy-8-S-glutathionyl-benzo[a]pyrene + H2O  (cytosol)
   Genes: sar:SAR0971

10. (1S)-Hydroxy-(2S)-Glutathionyl-1,2-Dihydronaphthalene Glutathione-Lyase (Epoxide-Forming), EC 2.5.1.18
   (1S,2R)-Naphthalene epoxide + GSH <=> (1S)-Hydroxy-(2S)-glutathionyl-1,2-dihydronaphthalene  (cytosol)
   Genes: sar:SAR0971

11. S-(2,2-Dichloro-1-Hydroxy)Ethyl-Glutathione 2,2-Dichloroacetaldehyde-Lyase (Glutathione-Forming), EC 2.5.1.18
   2,2-Dichloroacetaldehyde + GSH <=> S-(2,2-Dichloro-1-hydroxy)ethyl glutathione  (cytosol)
   Genes: sar:SAR0971

12. 4,5-Dihydro-4-Hydroxy-5-S-Glutathionyl-Benzo[A]Pyrene Glutathione-Lyase (Epoxide-Forming), EC 2.5.1.18
   Benzo[a]pyrene-4,5-oxide + GSH <=> 4,5-Dihydro-4-hydroxy-5-S-glutathionyl-benzo[a]pyrene  (cytosol)
   Genes: sar:SAR0971

13. 2-Bromoacetaldehyde:Glutathione S-(Formylmethyl)Transferase, EC 2.5.1.18
   2-Bromoacetaldehyde + GSH <=> HBr + S-(Formylmethyl)glutathione + H+  (cytosol)
   Genes: sar:SAR0971

14. 1,2-Dibromoethane:Glutathione Ethylenetransferase, EC 2.5.1.18
   1,2-Dibromoethane + GSH <=> Glutathione episulfonium ion + H+ + 2 HBr  (cytosol)
   Genes: sar:SAR0971

15. (1R)-Glutathionyl-(2R)-Hydroxy-1,2-Dihydronaphthalene Glutathione-Lyase (Epoxide-Forming), EC 2.5.1.18
   GSH + (1S,2R)-Naphthalene epoxide <=> (1R)-Glutathionyl-(2R)-hydroxy-1,2-dihydronaphthalene  (cytosol)
   Genes: sar:SAR0971

16. 3,4-Dihydro-3-Hydroxy-4-S-Glutathionyl Bromobenzene Glutathione-Lyase (Epoxide-Forming), EC 2.5.1.18
   Bromobenzene-3,4-oxide + GSH <=> 3,4-Dihydro-3-hydroxy-4-S-glutathionyl bromobenzene  (cytosol)
   Genes: sar:SAR0971

17. 1-Nitro-5-Glutathionyl-6-Hydroxy-5,6-Dihydronaphthalene Glutathione-Lyase (Epoxide-Forming), EC 2.5.1.18
   GSH + 1-Nitronaphthalene-5,6-oxide <=> 1-Nitro-5-glutathionyl-6-hydroxy-5,6-dihydronaphthalene  (cytosol)
   Genes: sar:SAR0971

18. (1R)-Hydroxy-(2R)-Glutathionyl-1,2-Dihydronaphthalene Glutathione-Lyase (Epoxide-Forming), EC 2.5.1.18
   (1R,2S)-Naphthalene epoxide + GSH <=> (1R)-Hydroxy-(2R)-glutathionyl-1,2-dihydronaphthalene  (cytosol)
   Genes: sar:SAR0971

19. 1-Nitro-7-Glutathionyl-8-Hydroxy-7,8-Dihydronaphthalene Glutathione-Lyase (Epoxide-Forming), EC 2.5.1.18
   GSH + 1-Nitronaphthalene-7,8-oxide <=> 1-Nitro-7-glutathionyl-8-hydroxy-7,8-dihydronaphthalene  (cytosol)
   Genes: sar:SAR0971

20. 1,2-Dihydronaphthalene-1,2-diol dehydrogenase, EC 1.3.1.20
   1,2-Dihydronaphthalene-1,2-diol + NADP => 1,2-Naphthalenediol + NADPH + H+  (cytosol)
   Genes: ppy:PPE_00921

21. Trichloroethanol:NAD+ oxidoreductase, EC 1.1.1.1
   Chloral hydrate + NADH + H+ <=> Trichloroethanol + H2O + NAD  (cytosol)
   Genes: eel:EUBELI_01490

Genes: sar:SAR0971, ppy:PPE_00921, eel:EUBELI_01490

Subsystem: Metabolism of xenobiotics by cytochrome P450